A KEGG organism pathway
Organism: Anoxybacillus sp. B7M1 (Prokaryotes > Bacteria > Bacilli > Anoxybacillus)
Genes are placed on KEGG's reference pathway by orthology. The organism may not use every step.

Genes:
- fliE (GFC29_389): flagellar hook-basal body complex protein FliE [K02408]
- fliF (GFC29_390): flagellar M-ring protein FliF [K02409]
- fliG (GFC29_391): flagellar motor switch protein FliG [K02410]
- fliH (GFC29_392): flagellar assembly protein FliH [K02411]
- fliI (GFC29_393): flagellar protein export ATPase FliI [K02412; EC 7.4.2.8]
- fliJ (GFC29_394): flagellar export protein FliJ [K02413]
- GFC29_396: flagellar hook-length control FliK family protein [K02414]
- GFC29_400: flagellar basal body-associated FliL family protein [K02415]
- fliM (GFC29_401): flagellar motor switch protein FliM [K02416]
- fliN (GFC29_402): flagellar motor switch protein FliN [K02417]
- GFC29_404: flagellar biosynthesis, FliO family protein [K02418]
- fliP (GFC29_405): flagellar biosynthetic protein FliP [K02419]
- fliQ (GFC29_406): flagellar biosynthetic protein FliQ [K02420]
- fliR (GFC29_407): flagellar biosynthetic protein FliR [K02421]
- flhA (GFC29_409): flagellar biosynthesis protein FlhA [K02400]
- flhB (GFC29_408): flagellar biosynthetic protein FlhB [K02401]
- flgB (GFC29_387): flagellar basal-body rod protein FlgB [K02387]
- flgC (GFC29_388): flagellar basal-body rod protein FlgC [K02388]
- GFC29_397: hypothetical protein [K02389]
- flgF (GFC29_398): flagellar basal-body rod protein FlgF [K02390]
- GFC29_2588: flagellar hook-basal body family protein [K02391]
- GFC29_2587: flagellar hook-basal body family protein [K02392]
- flgK (GFC29_2431): flagellar hook-associated protein FlgK [K02396]
- flgL (GFC29_2430): flagellar hook-associated protein 3 [K02397]
- GFC29_2414: hypothetical protein [K02406]
- GFC29_2426: hypothetical protein [K02406]
- GFC29_2412: flagellar hook-associated family protein [K02407]
- fliS (GFC29_2411): flagellar protein FliS [K02422]
- GFC29_2410: flagellar FliT family protein [K02423]
- GFC29_1798: motA/TolQ/ExbB proton channel family protein [K02556]
- GFC29_1799: membrane MotB of proton-channel complex MotA/MotB family protein [K02557]
- flgM (GFC29_2433): flagellar biosynthesis anti-sigma factor FlgM [K02398]
- GFC29_3506: bacterial extracellular solute-binding s, 3 family protein [K02424]
- sigA (GFC29_1749): RNA polymerase sigma factor rpoD [K03086]
- rpoN (GFC29_2349): RNA polymerase sigma-54 factor [K03092]
- sigD (GFC29_418): RNA polymerase sigma-D factor [K02405]

The pathway described above: Flagellar assembly - Anoxybacillus sp. B7M1
KEGG pathway anl02040
Class: Cellular Processes > Cell motility

Related pathways:
- Bacterial chemotaxis; Bacterial secretion system
